One subsystem of Chalmers_halov2 (helloftroy/PhD-Programs), a genome-scale metabolic model of an organism or community that the file does not name: 3 reactions and 2 genes.
The model file names no subsystems; reactions are grouped by the subsystem or pathway that their identifiers have in BiGG, VMH, KEGG or MetaCyc, so a group may be only a fragment of its pathway.

reaction | equation | compartment | EC | gene rule | PMID
Adenosyl cobinamide kinase | Adenosyl cobinamide + ATP => Adenosyl cobinamide phosphate + ADP + H+ | cytosol | - | TD01GL001449 | -
Adenosyl cobinamide phosphate guanyltransferase | Adenosyl cobinamide phosphate + GTP + H+ => Adenosine-GDP-cobinamide + Diphosphate | cytosol | - | TD01GL001449 | -
Nicotinate-nucleotide dimethylbenzimidazole phosphoribosyltransferase | 5,6-Dimethylbenzimidazole + Nicotinate D-ribonucleotide => N1-(5-Phospho-alpha-D-ribosyl)-5,6-dimethylbenzimidazole + Nicotinate + H+ | cytosol | - | TD01GL001445 | -

Genes: TD01GL001449, TD01GL001445

Subsystem: superpathway of adenosylcobalamin salvage from cobinamide I